One subsystem of Rhodobacter_sphaeroides_metabolic_model_iRsp1140 (Fxe/biomodels), a genome-scale metabolic model of Cereibacter sphaeroides: 23 reactions and 76 genes.

- ATP + L-Alanine + tRNA(Ala) -> AMP + Diphosphate + L-Alanyl-tRNA in the cytosol. alanyl-tRNA synthetase, encoded by RSP_0451 and (RSP_4325 or RSP_4330 or RSP_4339 or RSP_4349 or RSP_4354).
- tRNA(Asp) + L-Aspartate + ATP -> L-Aspartyl-tRNA(Asp) + Diphosphate + AMP in the cytosol. aspartyl-tRNA synthetase, encoded by RSP_0815 and (RSP_4316 or RSP_4317).
- ATP + Glycine + tRNA(Gly) -> AMP + Diphosphate + Glycyl-tRNA(Gly) in the cytosol. glycyl-tRNA synthetase, encoded by RSP_1856 and RSP_1858 and (RSP_4296 or RSP_4305 or RSP_4344).
- ATP + L-Threonine + tRNA(Thr) -> AMP + Diphosphate + L-Threonyl-tRNA(Thr) in the cytosol. threonyl-tRNA synthetase, encoded by RSP_0385 and (RSP_4318 or RSP_4335).
- ATP + L-Serine + tRNA(Ser) -> AMP + Diphosphate + L-Seryl-tRNA(Ser) in the cytosol. seryl-tRNA synthetase, encoded by RSP_1795 and (RSP_4302 or RSP_4306 or RSP_4308 or RSP_4318).
- ATP + L-Cysteine + tRNA(Cys) -> AMP + Diphosphate + L-Cysteinyl-tRNA(Cys) in the cytosol. cysteinyl-tRNA synthetase, encoded by RSP_2722 and RSP_4322.
- ATP + L-Methionine + tRNA(Met) -> AMP + Diphosphate + L-Methionyl-tRNA in the cytosol. methionyl-tRNA synthetase, encoded by RSP_0425 and (RSP_4303 or RSP_4307 or RSP_4315 or RSP_4351 or RSP_4356).
- L-Methionyl-tRNA + 10-Formyltetrahydrofolate -> Tetrahydrofolate + N-Formylmethionyl-tRNA + H in the cytosol. methionyl-tRNA formyltransferase, encoded by RSP_0875.
- ATP + L-Valine + tRNA(Val) -> AMP + Diphosphate + L-Valyl-tRNA(Val) in the cytosol. valyl-tRNA synthetase, encoded by RSP_1989 and (RSP_4309 or RSP_4328 or RSP_4337).
- ATP + L-Leucine + tRNA(Leu) -> AMP + Diphosphate + L-Leucyl-tRNA in the cytosol. leucyl-tRNA synthetase, encoded by RSP_0840 and (RSP_4301 or RSP_4321 or RSP_4332 or RSP_4338).
- ATP + L-Isoleucine + tRNA(Ile) -> AMP + Diphosphate + L-Isoleucyl-tRNA(Ile) in the cytosol. isoleucyl-tRNA synthetase, encoded by RSP_0568 and (RSP_4324 or RSP_4348 or RSP_4353).
- ATP + L-Lysine + tRNA(Lys) -> AMP + Diphosphate + L-Lysyl-tRNA in the cytosol. lysyl-tRNA synthetase, encoded by (RSP_0584 or RSP_0478) and RSP_4329.
- ATP + L-Arginine + tRNA(Arg) -> AMP + Diphosphate + L-Arginyl-tRNA(Arg) in the cytosol. arginyl-tRNA synthetase, encoded by RSP_2943 and (RSP_4297 or RSP_4320 or RSP_4334).
- ATP + L-Proline + tRNA(Pro) -> AMP + Diphosphate + L-Prolyl-tRNA(Pro) in the cytosol. prolyl-tRNA synthetase, encoded by RSP_0778 and (RSP_4311 or RSP_4313 or RSP_4331).
- ATP + L-Histidine + tRNA(His) -> AMP + Diphosphate + L-Histidyl-tRNA(His) in the cytosol. histidyl-tRNA synthetase, encoded by (RSP_3550 or RSP_3551) and RSP_4336.
- ATP + L-Phenylalanine + tRNA(Phe) -> AMP + Diphosphate + L-Phenylalanyl-tRNA(Phe) in the cytosol. phenylalanyl-tRNA synthetase, encoded by RSP_1763 and RSP_1761 and RSP_4333).
- ATP + L-Tyrosine + tRNA(Tyr) -> AMP + Diphosphate + L-Tyrosyl-tRNA(Tyr) in the cytosol. tyrosyl-tRNA synthetase, encoded by RSP_4041.
- ATP + L-Tryptophan + tRNA(Trp) -> AMP + Diphosphate + L-Tryptophanyl-tRNA(Trp) in the cytosol. tryptophanyl-tRNA synthetase, encoded by RSP_1808 and RSP_4298.
- ATP + L-Aspartate + tRNA(Asn) -> AMP + Diphosphate + L-Aspartyl-tRNA(Asn) in the cytosol. L-Aspartate:tRNAAsp ligase (AMP-forming), encoded by RSP_4299 and ?.
- L-Aspartyl-tRNA(Asn) + L-Glutamine + ATP + H2O -> L-Asparaginyl-tRNA(Asn) + L-Glutamate + Orthophosphate + ADP in the cytosol. aspartyl/glutamyl-tRNA amidotransferase, encoded by (RSP_2270 and RSP_1986 and RSP_6043) or (RSP_1493 and RSP_1986 and RSP_6043) or (RSP_3369 and RSP_1986 and RSP_6043).
- tRNA(Glu) + L-Glutamate + ATP -> L-Glutamyl-tRNA(Glu) + Diphosphate + AMP in the cytosol. glutamyl-tRNA synthetase, encoded by (RSP_0797 or RSP_1995) and (RSP_4312 or RSP_4345).
- ATP + L-Glutamate + tRNA(Gln) -> AMP + Diphosphate + L-Glutamyl-tRNA(Gln) in the cytosol. RXN1408, encoded by (RSP_4327 or RSP_4346) and ?.
- L-Glutamyl-tRNA(Gln) + L-Glutamine + ATP + H2O -> Glutaminyl-tRNA + L-Glutamate + Orthophosphate + ADP in the cytosol. aspartyl/glutamyl-tRNA amidotransferase, encoded by (RSP_2270 and RSP_1986 and RSP_6043) or (RSP_1493 and RSP_1986 and RSP_6043) or (RSP_3369 and RSP_1986 and RSP_6043).

Genes: RSP_0797, RSP_1995, RSP_4312, RSP_4345, RSP_2270, RSP_1986, RSP_6043, RSP_1493, RSP_3369, RSP_0451, RSP_4325, RSP_4330, RSP_4339, RSP_4349, RSP_4354, RSP_0815, RSP_4316, RSP_4317, RSP_1856, RSP_1858, RSP_4296, RSP_4305, RSP_4344, RSP_0385, RSP_4318, RSP_4335, RSP_1795, RSP_4302, RSP_4306, RSP_4308, RSP_2722, RSP_4322, RSP_0425, RSP_4303, RSP_4307, RSP_4315, RSP_4351, RSP_4356, RSP_0875, RSP_1989, RSP_4309, RSP_4328, RSP_4337, RSP_0840, RSP_4301, RSP_4321, RSP_4332, RSP_4338, RSP_0568, RSP_4324, RSP_4348, RSP_4353, RSP_0584, RSP_0478, RSP_4329, RSP_2943, RSP_4297, RSP_4320, RSP_4334, RSP_0778, RSP_4311, RSP_4313, RSP_4331, RSP_3550, RSP_3551, RSP_4336, RSP_1763, RSP_1761, RSP_4333, RSP_4041, RSP_1808, RSP_4298, RSP_4299, ?, RSP_4327, RSP_4346

Subsystem: Aminoacyl-tRNA biosynthesis